# Nucleotide metabolism - Microlunatus sp. Gsoil 973
KEGG pathway micg01232
Organism: Microlunatus sp. Gsoil 973 (Prokaryotes > Bacteria > Actinomycetota > Microlunatus)
The steps and any description are KEGG's general ones. This genome's genes are matched to them by orthology.
Class: Pathway map

Deoxyribonucleotide biosynthesis, ADP/GDP/CDP/UDP => dATP/dGTP/dCTP/dUTP (module M00053, complete in this genome)
1. ADP => dADP. dADP + Thioredoxin disulfide + H2O <=> Thioredoxin + ADP (R02017, EC 1.17.4.1). Catalysed by ribonucleoside-diphosphate reductase alpha chain: GJV80_04405, GJV80_09565; ribonucleoside-diphosphate reductase beta chain: GJV80_04400.
2. dADP <=> dATP. ATP + dADP <=> ADP + dATP (R01137, EC 2.7.4.6). Catalysed by nucleoside-diphosphate kinase: GJV80_01175.
3. New starting compound: GDP => dGDP. dGDP + Thioredoxin disulfide + H2O <=> GDP + Thioredoxin (R02019, EC 1.17.4.1). Catalysed by ribonucleoside-diphosphate reductase alpha chain: GJV80_04405, GJV80_09565; ribonucleoside-diphosphate reductase beta chain: GJV80_04400.
4. dGDP <=> dGTP. ATP + dGDP <=> ADP + dGTP (R01857, EC 2.7.4.6). Catalysed by nucleoside-diphosphate kinase: GJV80_01175.
5. New starting compound: CDP => dCDP. dCDP + Thioredoxin disulfide + H2O <=> Thioredoxin + CDP (R02024, EC 1.17.4.1). Catalysed by ribonucleoside-diphosphate reductase alpha chain: GJV80_04405, GJV80_09565; ribonucleoside-diphosphate reductase beta chain: GJV80_04400.
6. dCDP <=> dCTP. ATP + dCDP <=> ADP + dCTP (R02326, EC 2.7.4.6). Catalysed by nucleoside-diphosphate kinase: GJV80_01175.
7. New starting compound: UDP <=> dUDP. dUDP + Thioredoxin disulfide + H2O <=> Thioredoxin + UDP (R02018, EC 1.17.4.1). Catalysed by ribonucleoside-diphosphate reductase alpha chain: GJV80_04405, GJV80_09565; ribonucleoside-diphosphate reductase beta chain: GJV80_04400.
8. dUDP <=> dUTP. ATP + dUDP <=> ADP + dUTP (R02331, EC 2.7.4.6). Catalysed by nucleoside-diphosphate kinase: GJV80_01175.

Guanine ribonucleotide biosynthesis, IMP => GDP,GTP (module M00050, complete in this genome)
1. IMP => Xanthosine 5'-phosphate. IMP + NAD+ + H2O <=> Xanthosine 5'-phosphate + NADH + H+ (R01130, EC 1.1.1.205). Catalysed by IMP dehydrogenase: guaB (GJV80_22485), GJV80_22490.
2. Xanthosine 5'-phosphate => GMP. ATP + Xanthosine 5'-phosphate + Ammonia <=> AMP + Diphosphate + GMP (R01230, EC 6.3.5.2). Catalysed by GMP synthase (glutamine-hydrolysing): guaA (GJV80_22535). Alternatively: ATP + Xanthosine 5'-phosphate + L-Glutamine + H2O <=> AMP + Diphosphate + GMP + L-Glutamate (R01231, EC 6.3.5.2). Catalysed by GMP synthase (glutamine-hydrolysing): guaA.
3. GMP <=> GDP. ATP + GMP <=> ADP + GDP (R00332, EC 2.7.4.8). Catalysed by guanylate kinase: GJV80_07780.
4. GDP <=> GTP. ATP + GDP <=> ADP + GTP (R00330, EC 2.7.4.6). Catalysed by nucleoside-diphosphate kinase: GJV80_01175.

Pyrimidine ribonucleotide biosynthesis, UMP => UDP/UTP,CDP/CTP (module M00052, complete in this genome)
1. UMP <=> UDP. ATP + UMP <=> ADP + UDP (R00158, EC 2.7.4.22). Catalysed by uridylate kinase: GJV80_03525, GJV80_07510.
2. UDP <=> UTP. ATP + UDP <=> ADP + UTP (R00156, EC 2.7.4.6). Catalysed by nucleoside-diphosphate kinase: GJV80_01175.
3. UTP => CTP. ATP + UTP + Ammonia <=> ADP + Orthophosphate + CTP (R00571, EC 6.3.4.2). Catalysed by CTP synthase: GJV80_10395. Alternatively: ATP + UTP + L-Glutamine + H2O <=> ADP + Orthophosphate + CTP + L-Glutamate (R00573, EC 6.3.4.2). Catalysed by CTP synthase: GJV80_10395.
4. CTP <=> CDP. ATP + CDP <=> ADP + CTP (R00570, EC 2.7.4.6). Catalysed by nucleoside-diphosphate kinase: GJV80_01175.

Adenine ribonucleotide biosynthesis, IMP => ADP,ATP (module M00049, complete in this genome)
1. IMP => N6-(1,2-Dicarboxyethyl)-AMP. GTP + IMP + L-Aspartate <=> GDP + Orthophosphate + N6-(1,2-Dicarboxyethyl)-AMP (R01135, EC 6.3.4.4). Catalysed by adenylosuccinate synthase: GJV80_20230.
2. N6-(1,2-Dicarboxyethyl)-AMP => AMP. N6-(1,2-Dicarboxyethyl)-AMP <=> Fumarate + AMP (R01083, EC 4.3.2.2). Catalysed by adenylosuccinate lyase: GJV80_20250.
3. AMP <=> ADP. ATP + AMP <=> 2 ADP (R00127, EC 2.7.4.3). Catalysed by adenylate kinase: GJV80_22075.
4. ADP <=> ATP. ATP + NDP <=> ADP + Nucleoside triphosphate (R00331, EC 2.7.4.6). Catalysed by nucleoside-diphosphate kinase: GJV80_01175.

Pyrimidine deoxyribonucleotide biosynthesis, UDP => dTTP (module M00938, partly present)
1. UDP <=> dUDP. Reaction R02018 (GJV80_04405, GJV80_09565, GJV80_04400), as in step 7 of module M00053.
2. dUDP <=> dUTP. Reaction R02331 (GJV80_01175), as in step 8 of module M00053.
3. dUTP => dUMP. dUTP + H2O <=> dUMP + Diphosphate (R02100, EC 3.6.1.23). Catalysed by dUTP diphosphatase: GJV80_08965.
4. dUMP => dTMP. Reaction R02101 or R06613. No gene is listed for this step.
5. dTMP => dTDP. ATP + dTMP <=> ADP + dTDP (R02094, EC 2.7.4.9). Catalysed by dTMP kinase: tmk (GJV80_15375).
6. dTDP <=> dTTP. ATP + dTDP <=> ADP + dTTP (R02093, EC 2.7.4.6). Catalysed by nucleoside-diphosphate kinase: GJV80_01175.

Adenine ribonucleotide degradation, AMP => Urate (module M00958, partly present)
1. AMP => IMP. Reaction R00181. No gene is listed for this step.
2. IMP => Inosine. IMP + H2O <=> Inosine + Orthophosphate (R01126, EC 3.1.3.5). Catalysed by 5'-nucleotidase: GJV80_13645.
3. From the substrate of step 1: AMP => Adenosine. AMP + H2O <=> Adenosine + Orthophosphate (R00183, EC 3.1.3.5). Catalysed by 5'-nucleotidase: GJV80_13645.
4. Adenosine => Inosine. Adenosine + H2O <=> Inosine + Ammonia (R01560, EC 3.5.4.4). Catalysed by adenosine deaminase: GJV80_22730.
5. Inosine <=> Hypoxanthine. Inosine + Orthophosphate <=> Hypoxanthine + alpha-D-Ribose 1-phosphate (R01863, EC 2.4.2.1). Catalysed by purine-nucleoside phosphorylase: GJV80_22810.
6. Hypoxanthine => Xanthine. Reaction R01768 or R01769. No gene is listed for this step.
7. Xanthine => Urate. Reaction R02103 or R02107. No gene is listed for this step.

Guanine ribonucleotide degradation, GMP => Urate (module M00959, partly present)
1. GMP => Guanosine. GMP + H2O <=> Guanosine + Orthophosphate (R01227, EC 3.1.3.5). Catalysed by 5'-nucleotidase: GJV80_13645.
2. Guanosine <=> Guanine. Guanosine + Orthophosphate <=> Guanine + alpha-D-Ribose 1-phosphate (R02147, EC 2.4.2.1). Catalysed by purine-nucleoside phosphorylase: GJV80_22810.
3. Guanine => Xanthine. Reaction R01676. No gene is listed for this step.
4. Xanthine => Urate. Reaction R02103 or R02107. No gene is listed for this step.

Further reactions
Adenine <=> AMP. AMP + Diphosphate <=> Adenine + 5-Phospho-alpha-D-ribose 1-diphosphate (R00190, EC 2.4.2.7). Catalysed by adenine phosphoribosyltransferase: GJV80_07650.
Hypoxanthine => IMP. IMP + Diphosphate <=> Hypoxanthine + 5-Phospho-alpha-D-ribose 1-diphosphate (R01132, EC 2.4.2.8). Catalysed by hypoxanthine phosphoribosyltransferase: hpt (GJV80_14745).
GMP => IMP. IMP + Ammonia + NADP+ <=> GMP + NADPH + H+ (R01134, EC 1.7.1.7). Catalysed by GMP reductase: GJV80_11565.
dGTP => Deoxyguanosine. dGTP + H2O <=> Deoxyguanosine + Triphosphate (R01856, EC 3.1.5.1). Catalysed by dGTPase: GJV80_02110.
dGMP => Deoxyguanosine. dGMP + H2O <=> Deoxyguanosine + Orthophosphate (R01968, EC 3.1.3.5). Catalysed by 5'-nucleotidase: GJV80_13645.
Deoxyguanosine <=> Guanine. Deoxyguanosine + Orthophosphate <=> Guanine + 2-Deoxy-D-ribose 1-phosphate (R01969, EC 2.4.2.1). Catalysed by purine-nucleoside phosphorylase: GJV80_22810.
Guanine => GMP. GMP + Diphosphate <=> Guanine + 5-Phospho-alpha-D-ribose 1-diphosphate (R01229, EC 2.4.2.8). Catalysed by hypoxanthine phosphoribosyltransferase: hpt.
dGMP <=> dGDP. ATP + dGMP <=> ADP + dGDP (R02090, EC 2.7.4.8). Catalysed by guanylate kinase: GJV80_07780.
Uracil => UMP. UMP + Diphosphate <=> Uracil + 5-Phospho-alpha-D-ribose 1-diphosphate (R00966, EC 2.4.2.9). Catalysed by uracil phosphoribosyltransferase: GJV80_16010; pyrimidine operon attenuation protein / uracil phosphoribosyltransferase: pyrR (GJV80_00875).
UMP => Uridine. UMP + H2O <=> Uridine + Orthophosphate (R00963, EC 3.1.3.5). Catalysed by 5'-nucleotidase: GJV80_13645.
Uridine => UMP. ATP + Uridine <=> ADP + UMP (R00964, EC 2.7.1.48). Catalysed by uridine kinase: GJV80_11015, GJV80_22750.
Uridine => UMP. GTP + Uridine <=> GDP + UMP (R00968, EC 2.7.1.48). Catalysed by uridine kinase: GJV80_11015, GJV80_22750.
CMP => Cytidine. CMP + H2O <=> Cytidine + Orthophosphate (R00511, EC 3.1.3.5). Catalysed by 5'-nucleotidase: GJV80_13645.
Cytidine => CMP. ATP + Cytidine <=> ADP + CMP (R00513, EC 2.7.1.48). Catalysed by uridine kinase: GJV80_11015, GJV80_22750.
CMP <=> CDP. ATP + CMP <=> ADP + CDP (R00512, EC 2.7.4.25). Catalysed by CMP/dCMP kinase: cmk (GJV80_06060).
Cytidine => CMP. GTP + Cytidine <=> GDP + CMP (R00517, EC 2.7.1.48). Catalysed by uridine kinase: GJV80_11015, GJV80_22750.
Cytidine => Uridine. Cytidine + H2O <=> Uridine + Ammonia (R01878, EC 3.5.4.5). Catalysed by cytidine deaminase: GJV80_22720.
dUMP => dUDP. ATP + dUMP <=> ADP + dUDP (R02098, EC 2.7.4.9). Catalysed by dTMP kinase: tmk.
dUMP => Deoxyuridine. dUMP + H2O <=> Deoxyuridine + Orthophosphate (R02102, EC 3.1.3.5). Catalysed by 5'-nucleotidase: GJV80_13645.
Deoxyuridine => dUMP. ATP + Deoxyuridine <=> ADP + dUMP (R02099, EC 2.7.1.21). Catalysed by thymidine kinase: GJV80_09190.
dCMP => Deoxycytidine. dCMP + H2O <=> Deoxycytidine + Orthophosphate (R01664, EC 3.1.3.5). Catalysed by 5'-nucleotidase: GJV80_13645.
dCMP <=> dCDP. ATP + dCMP <=> ADP + dCDP (R01665, EC 2.7.4.25). Catalysed by CMP/dCMP kinase: cmk.
Deoxycytidine => Deoxyuridine. Deoxycytidine + H2O <=> Deoxyuridine + Ammonia (R02485, EC 3.5.4.5). Catalysed by cytidine deaminase: GJV80_22720.
dCTP => dUTP. dCTP + H2O <=> dUTP + Ammonia (R02325, EC 3.5.4.13). Catalysed by dCTP deaminase: GJV80_19925.
dTMP => Thymidine. dTMP + H2O <=> Thymidine + Orthophosphate (R01569, EC 3.1.3.5). Catalysed by 5'-nucleotidase: GJV80_13645.
Thymidine => dTMP. ATP + Thymidine <=> ADP + dTMP (R01567, EC 2.7.1.21). Catalysed by thymidine kinase: GJV80_09190.
Thymidine <=> Thymine. Thymidine + Orthophosphate <=> Thymine + 2-Deoxy-D-ribose 1-phosphate (R01570, EC 2.4.2.4). Catalysed by thymidine phosphorylase: GJV80_10070.
dTTP => dTMP. dTTP + H2O <=> dTMP + Diphosphate (R11323, EC 3.6.1.-). Catalysed by nucleoside triphosphate pyrophosphatase: GJV80_22935.
Inosine => Hypoxanthine. Inosine + H2O <=> Hypoxanthine + D-Ribose (R01770, EC 3.2.2.1). Catalysed by purine nucleosidase: GJV80_17250.
Adenosine => Adenine. Adenosine + H2O <=> Adenine + D-Ribose (R01245, EC 3.2.2.1). Catalysed by purine nucleosidase: GJV80_17250.
Adenosine <=> Adenine. Adenosine + Orthophosphate <=> Adenine + alpha-D-Ribose 1-phosphate (R01561, EC 2.4.2.1). Catalysed by purine-nucleoside phosphorylase: GJV80_22810.
Xanthine => Xanthosine 5'-phosphate. Xanthosine 5'-phosphate + Diphosphate <=> Xanthine + 5-Phospho-alpha-D-ribose 1-diphosphate (R02142, EC 2.4.2.8). Catalysed by hypoxanthine phosphoribosyltransferase: hpt.
Xanthosine 5'-phosphate => Xanthosine. Xanthosine 5'-phosphate + H2O <=> Xanthosine + Orthophosphate (R02719, EC 3.1.3.5). Catalysed by 5'-nucleotidase: GJV80_13645.
Xanthosine => Xanthine. Xanthosine + H2O <=> Xanthine + D-Ribose (R02143, EC 3.2.2.1). Catalysed by purine nucleosidase: GJV80_17250.
Xanthosine <=> Xanthine. Xanthosine + Orthophosphate <=> Xanthine + alpha-D-Ribose 1-phosphate (R02297, EC 2.4.2.1). Catalysed by purine-nucleoside phosphorylase: GJV80_22810.
UTP => UMP. UTP + H2O <=> UMP + Diphosphate (R00662, EC 3.6.1.-). Catalysed by nucleoside triphosphate pyrophosphatase: GJV80_22935.
CTP => CMP. CTP + H2O <=> CMP + Diphosphate (R00515, EC 3.6.1.-). Catalysed by nucleoside triphosphate pyrophosphatase: GJV80_22935.
Guanosine => Guanine. Guanosine + H2O <=> Guanine + D-Ribose (R01677, EC 3.2.2.1). Catalysed by purine nucleosidase: GJV80_17250.
XTP => Xanthosine 5'-phosphate. XTP + H2O <=> Xanthosine 5'-phosphate + Diphosphate (R02720, EC 3.6.1.66). Catalysed by XTP/dITP diphosphohydrolase: GJV80_00405.
dIDP <=> dITP. ATP + dIDP <=> ADP + dITP (R03530, EC 2.7.4.6). Catalysed by nucleoside-diphosphate kinase: GJV80_01175.
dITP => 2'-Deoxyinosine 5'-phosphate. dITP + H2O <=> 2'-Deoxyinosine 5'-phosphate + Diphosphate (R03531, EC 3.6.1.66). Catalysed by XTP/dITP diphosphohydrolase: GJV80_00405.
2'-Deoxyinosine 5'-phosphate => Deoxyinosine. 2'-Deoxyinosine 5'-phosphate + H2O <=> Deoxyinosine + Orthophosphate (R12958, EC 3.1.3.5). Catalysed by 5'-nucleotidase: GJV80_13645.
Deoxyinosine <=> Hypoxanthine. Deoxyinosine + Orthophosphate <=> Hypoxanthine + 2-Deoxy-D-ribose 1-phosphate (R02748, EC 2.4.2.1). Catalysed by purine-nucleoside phosphorylase: GJV80_22810.
IDP <=> ITP. ATP + IDP <=> ADP + ITP (R00722, EC 2.7.4.6). Catalysed by nucleoside-diphosphate kinase: GJV80_01175.
dAMP <=> dADP. ATP + dAMP <=> ADP + dADP (R01547, EC 2.7.4.3). Catalysed by adenylate kinase: GJV80_22075.
dAMP => Deoxyadenosine. dAMP + H2O <=> Deoxyadenosine + Orthophosphate (R02088, EC 3.1.3.5). Catalysed by 5'-nucleotidase: GJV80_13645.
Deoxyadenosine => Deoxyinosine. Deoxyadenosine + H2O <=> Deoxyinosine + Ammonia (R02556, EC 3.5.4.4). Catalysed by adenosine deaminase: GJV80_22730.
Deoxyadenosine <=> Adenine. Deoxyadenosine + Orthophosphate <=> Adenine + 2-Deoxy-D-ribose 1-phosphate (R02557, EC 2.4.2.1). Catalysed by purine-nucleoside phosphorylase: GJV80_22810.

Modules complete in this genome
Adenine ribonucleotide biosynthesis, IMP => ADP,ATP (M00049)
Guanine ribonucleotide biosynthesis, IMP => GDP,GTP (M00050)
Pyrimidine ribonucleotide biosynthesis, UMP => UDP/UTP,CDP/CTP (M00052)
Deoxyribonucleotide biosynthesis, ADP/GDP/CDP/UDP => dATP/dGTP/dCTP/dUTP (M00053)
